Arginine and proline metabolism - Thermotoga maritima Tma200
KEGG pathway tmx00330
Organism: Thermotoga maritima Tma200 (Prokaryotes > Bacteria > Thermotogota > Thermotoga)
The steps and any description are KEGG's general ones. This genome's genes are matched to them by orthology.
Class: Metabolism > Amino acid metabolism

[Proline biosynthesis, glutamate => proline (module M00015, complete in this genome)]
1) L-Glutamate => L-Glutamyl 5-phosphate. ATP + L-Glutamate <=> ADP + L-Glutamyl 5-phosphate (R00239, EC 2.7.2.11). Catalysed by glutamate 5-kinase: THMC_0301.
2) L-Glutamyl 5-phosphate => L-Glutamate 5-semialdehyde. L-Glutamate 5-semialdehyde + Orthophosphate + NADP+ <=> L-Glutamyl 5-phosphate + NADPH + H+ (R03313, EC 1.2.1.41). Catalysed by glutamate-5-semialdehyde dehydrogenase: proA (THMC_0300).
3) L-Glutamate 5-semialdehyde <=> (S)-1-Pyrroline-5-carboxylate. L-Glutamate 5-semialdehyde <=> (S)-1-Pyrroline-5-carboxylate + H2O (R03314). Non-enzymatic.
4) (S)-1-Pyrroline-5-carboxylate <=> L-Proline. L-Proline + NADP+ <=> (S)-1-Pyrroline-5-carboxylate + NADPH + H+ (R01251, EC 1.5.1.2). Catalysed by pyrroline-5-carboxylate reductase: THMC_0592.

[Polyamine biosynthesis, arginine => agmatine => putrescine => spermidine (module M00133, partly present)]
1) L-Arginine => Agmatine. Reaction R00566. No gene is listed for this step.
2) Agmatine => Putrescine. Reaction R01157. No gene is listed for this step.
3) New starting compound: S-Adenosyl-L-methionine => S-Adenosylmethioninamine. S-Adenosyl-L-methionine + H+ <=> S-Adenosylmethioninamine + CO2 (R00178, EC 4.1.1.50). Catalysed by S-adenosylmethionine decarboxylase: THMC_0670.
4) S-Adenosylmethioninamine + Putrescine => Spermidine. S-Adenosylmethioninamine + Putrescine <=> 5'-Methylthioadenosine + Spermidine (R01920, EC 2.5.1.16). Catalysed by spermidine synthase: THMC_0669.

[Further reactions]
(S)-1-Pyrroline-5-carboxylate <=> L-Proline. L-Proline + NAD+ <=> (S)-1-Pyrroline-5-carboxylate + NADH + H+ (R01248, EC 1.5.1.2). Catalysed by pyrroline-5-carboxylate reductase: THMC_0592.
L-Ornithine => Putrescine. L-Ornithine <=> Putrescine + CO2 (R00670, EC 4.1.1.17). Catalysed by ornithine decarboxylase: THMC_1923.
4-Guanidinobutanamide => 4-Guanidinobutanoate. 4-Guanidinobutanamide + H2O <=> 4-Guanidinobutanoate + Ammonia (R03180, EC 3.5.1.4). Catalysed by amidase: THMC_0115.
L-1-Pyrroline-3-hydroxy-5-carboxylate => Hydroxyproline. Hydroxyproline + NAD+ <=> L-1-Pyrroline-3-hydroxy-5-carboxylate + NADH + H+ (R03291, EC 1.5.1.2). Catalysed by pyrroline-5-carboxylate reductase: THMC_0592.
L-1-Pyrroline-3-hydroxy-5-carboxylate => Hydroxyproline. Hydroxyproline + NADP+ <=> L-1-Pyrroline-3-hydroxy-5-carboxylate + NADPH + H+ (R03293, EC 1.5.1.2). Catalysed by pyrroline-5-carboxylate reductase: THMC_0592.
L-erythro-4-Hydroxyglutamate => (4R)-4-Hydroxy-2-oxoglutarate. L-erythro-4-Hydroxyglutamate + 2-Oxoglutarate <=> (4R)-4-Hydroxy-2-oxoglutarate + L-Glutamate (R05052, EC 2.6.1.1). Catalysed by aspartate aminotransferase: THMC_1280, THMC_1740.

[Modules complete in this genome]
Proline biosynthesis, glutamate => proline (M00015)
